SRR9206512.asm1 (Gibbons-Lab/2021_microbiome_course_data): Cofactor and Prosthetic Group Metabolism
Organism: an organism or community that the file does not name
22 reactions and 27 genes.
The model file names no subsystems; reactions are grouped by the subsystem or pathway that their identifiers have in BiGG, VMH, KEGG or MetaCyc, so a group may be only a fragment of its pathway.

1. Alkaline phosphatase (Dihydroneopterin) (AKP1_2)
   2-Amino-4-hydroxy-6-(erythro-1,2,3-trihydroxypropyl)dihydropteridine triphosphate + 3 H2O => Dihydroneopterin + 2 H+ + 3 Phosphate  (cytosol)
   Genes: k141_112_12

2. GTP cyclohydrolase II (GTPCII_1)
   GTP + 3 H2O => 2 5 Diamino 6 hydroxy 4 5 phosphoribosylamino pyrimidine + Formate + 2 H+ + Diphosphate  (cytosol)
   Genes: k141_187_30

3. ATP:GTP 3'-diphosphotransferase (GTPDPK_1), EC 2.7.6.5
   ATP + GTP => AMP + Guanosine 3'-diphosphate 5'-triphosphate + H+  (cytosol)
   Genes: k141_172_9

4. 6-hydroxymethyl-dihydropterin pyrophosphokinase (HPPK2_1)
   6-hydroxymethyl dihydropterin + ATP => 6-hydroxymethyl-dihydropterin pyrophosphate + AMP + H+  (cytosol)
   Genes: k141_177_100

5. Lipoate-ATP adenylate transferase (LIPATPT_2)
   ATP + H+ + Lipoate => Lipoyl-AMP + Diphosphate  (cytosol)
   Genes: k141_150_26

6. Mevalonate kinase (atp) (MEVK1_1)
   ATP + R Mevalonate => R 5 Phosphomevalonate + ADP + H+  (cytosol)
   Genes: k141_156_53

7. Nicotinamide ribonucleotide phosphohydrolase (NMNHYD_1)
   H2O + NMN => Phosphate + N Ribosylnicotinamide  (cytosol)
   Genes: k141_180_32

8. Purine-nucleoside phosphorylase (PNP_1)
   Phosphate + N Ribosylnicotinamide <=> Nicotinamide + Alpha-D-Ribose 1-phosphate + H+  (cytosol)
   Genes: k141_123_12

9. Nucleotide phosphatase (NP1_1)
   Nicotinate D-ribonucleoside + Phosphate <=> Nicotinate + Alpha-D-Ribose 1-phosphate + H+  (cytosol)
   Genes: k141_123_12

10. Pantothenate synthase (PANTS_1)
   Beta-Alanine + ATP + (R)-Pantoate => AMP + (R)-Pantothenate + Diphosphate + H+  (cytosol)
   Genes: k141_170_86

11. Phosphopantothenate-cysteine ligase (PPNCL2_1)
   D-4'-Phosphopantothenate + CTP + L-Cysteine => N-((R)-4-Phosphopantothenoyl)-L-cysteine + CMP + Diphosphate + H+  (cytosol)
   Genes: k141_110_6

12. Pyridoxal kinase (PYDXK_1)
   ATP + Pyridoxal => ADP + Pyridoxal 5'-phosphate + H+  (cytosol)
   Genes: k141_138_99

13. Riboflavin kinase (RBFK_1)
   ATP + Riboflavin C17H20N4O6 => ADP + FMN C17H19N4O9P + H+  (cytosol)
   Genes: k141_99_38

14. FMN adenylyltransferase (FMNAT_1)
   ATP + FMN C17H19N4O9P + H+ => FAD + Diphosphate  (cytosol)
   Genes: k141_99_38

15. Riboflavin synthase (RBFSa_1)
   4-(1-D-Ribitylamino)-5-aminouracil + 3,4-dihydroxy-2-butanone 4-phosphate => 6,7-Dimethyl-8-(1-D-ribityl)lumazine + 2 H2O + Phosphate  (cytosol)
   Genes: k141_170_107

16. Staphyloferrin A Mediated Iron Acquisition (SMIA1)
   Fe2+ + Staphyloferrin A <=> Iron bound extracellular staphyloferrin A  (extracellular space)
   Genes: k141_194_5

17. Staphyloferrin B Mediated Iron Acquisition (SMIB1)
   Fe2+ + Staphyloferrin B <=> Iron bound extracellular staphyloferrin B  (extracellular space)
   Genes: k141_194_5

18. Superoxide dismutase (SPODM_1)
   2 Superoxide anion + 2 H+ => Hydrogen peroxide + O2  (cytosol)
   Genes: k141_199_6

19. Hydrogen peroxide reductase (thioredoxin) (THIORDXi), EC 1.11.1.15, 1.11.1.16
   Hydrogen peroxide + Reduced thioredoxin => 2 H2O + Oxidized thioredoxin  (cytosol)
   Genes: k141_116_14 or k141_191_20 or k141_194_176 or k141_31_72 or k141_43_123 or k141_55_19 or (k141_116_14 and k141_194_176) or (k141_191_20 and k141_196_28) or (k141_191_20 and k141_55_19) or (k141_194_176 and k141_55_19) or (k141_196_28 and k141_31_72) or (k141_191_20 and k141_194_176 and k141_55_19) or (k141_194_175 and k141_194_176 and k141_31_72)

20. Glycine-cleavage complex (GCCa_1)
   GcvH N6-(lipoyl)lysine + Glycine + H+ => CO2 + S-Aminomethyldihydrolipoylprotein (gcvH)  (cytosol)
   Genes: k141_180_56 and k141_56_83

21. Glycine cleavage complex (GCCb_1)
   S-Aminomethyldihydrolipoylprotein (gcvH) + 5,6,7,8-Tetrahydrofolate => Dihydrolipolprotein (gcvH) + 5,10-Methylenetetrahydrofolate + Ammonium  (cytosol)
   Genes: k141_123_31 and k141_180_56

22. Glycine-cleavage complex (GCCc_1)
   Dihydrolipolprotein (gcvH) + NAD+ <=> GcvH N6-(lipoyl)lysine + H+ + NADH  (cytosol)
   Genes: k141_150_25 and k141_180_56